Biosynthesis of secondary metabolites - Vespa crabro (European hornet) (part 1 of 2)
KEGG pathway vcrb01110
Organism: Vespa crabro (European hornet) (Eukaryotes > Animals > Insects > Hymenoptera)
Projected from a reference pathway through KEGG orthologs, so not all of it need apply to this organism.
Class: Pathway map

## C5 isoprenoid biosynthesis, mevalonate pathway (module M00095, complete in this genome)
1) Acetyl-CoA <=> Acetoacetyl-CoA. 2 Acetyl-CoA <=> CoA + Acetoacetyl-CoA (R00238, EC 2.3.1.16, 2.3.1.9). Catalysed by acetyl-CoA C-acetyltransferase: Acat1 (124431496), Acat2 (124432997); acetyl-CoA acyltransferase 2: yip2 (124431528); acetyl-CoA acyltransferase: Mtpbeta (124427594).
2) Acetoacetyl-CoA + Acetyl-CoA <=> (S)-3-Hydroxy-3-methylglutaryl-CoA. (S)-3-Hydroxy-3-methylglutaryl-CoA + CoA <=> Acetyl-CoA + H2O + Acetoacetyl-CoA (R01978, EC 2.3.3.10). Catalysed by hydroxymethylglutaryl-CoA synthase: Hmgs (124422739).
3) (S)-3-Hydroxy-3-methylglutaryl-CoA <=> (R)-Mevalonate. (R)-Mevalonate + CoA + 2 NADP+ <=> (S)-3-Hydroxy-3-methylglutaryl-CoA + 2 NADPH + 2 H+ (R02082, EC 1.1.1.34). Catalysed by hydroxymethylglutaryl-CoA reductase (NADPH): Hmgcr (124427635).
4) (R)-Mevalonate <=> (R)-5-Phosphomevalonate. ATP + (R)-Mevalonate <=> ADP + (R)-5-Phosphomevalonate (R02245, EC 2.7.1.36). Catalysed by mevalonate kinase: 124429944.
5) (R)-5-Phosphomevalonate <=> (R)-5-Diphosphomevalonate. ATP + (R)-5-Phosphomevalonate <=> ADP + (R)-5-Diphosphomevalonate (R03245, EC 2.7.4.2). Catalysed by phosphomevalonate kinase: Pmvk (124421823).
6) (R)-5-Diphosphomevalonate <=> Isopentenyl diphosphate. ATP + (R)-5-Diphosphomevalonate <=> ADP + Orthophosphate + Isopentenyl diphosphate + CO2 (R01121, EC 4.1.1.33). Catalysed by diphosphomevalonate decarboxylase: Mvd (124423040).
7) Isopentenyl diphosphate <=> Dimethylallyl diphosphate (R01123, EC 5.3.3.2). Catalysed by isopentenyl-diphosphate Delta-isomerase: Idi (124427297).

## C10-C20 isoprenoid biosynthesis, non-plant eukaryotes (module M00367, complete in this genome)
1) Dimethylallyl diphosphate + Isopentenyl diphosphate <=> Geranyl diphosphate. Dimethylallyl diphosphate + Isopentenyl diphosphate <=> Diphosphate + Geranyl diphosphate (R01658, EC 2.5.1.1). Catalysed by farnesyl diphosphate synthase: Fpps (124429614); geranylgeranyl diphosphate synthase, type III: qm (124425608).
2) Geranyl diphosphate + Isopentenyl diphosphate <=> trans,trans-Farnesyl diphosphate. Geranyl diphosphate + Isopentenyl diphosphate <=> Diphosphate + trans,trans-Farnesyl diphosphate (R02003, EC 2.5.1.10). Catalysed by farnesyl diphosphate synthase: Fpps; geranylgeranyl diphosphate synthase, type III: qm.
3) trans,trans-Farnesyl diphosphate + Isopentenyl diphosphate <=> Geranylgeranyl diphosphate. trans,trans-Farnesyl diphosphate + Isopentenyl diphosphate <=> Diphosphate + Geranylgeranyl diphosphate (R02061, EC 2.5.1.29). Catalysed by geranylgeranyl diphosphate synthase, type III: qm.

## Photorespiration (module M00532, partly present)
1) D-Ribulose 1,5-bisphosphate <=> 2-Phosphoglycolate + 3-Phospho-D-glycerate. Reaction R03140. No gene is listed for this step.
2) 2-Phosphoglycolate <=> Glycolate. 2-Phosphoglycolate + H2O <=> Glycolate + Orthophosphate (R01334, EC 3.1.3.18). Catalysed by phosphoglycolate phosphatase: 124422259, 124422261.
3) Glycolate + Oxygen <=> Glyoxylate + Hydrogen peroxide (R00475, EC 1.1.3.15). Catalysed by (S)-2-hydroxy-acid oxidase: Hao (124424153).
4) Hydrogen peroxide <=> Oxygen. 2 Hydrogen peroxide <=> Oxygen + 2 H2O (R00009, EC 1.11.1.6). Catalysed by catalase: Cat (124424435).
5) From the product of step 3: Glyoxylate + L-Glutamate <=> 2-Oxoglutarate + Glycine. Glycine + 2-Oxoglutarate <=> Glyoxylate + L-Glutamate (R00372, EC 2.6.1.44). Catalysed by alanine-glyoxylate transaminase / (R)-3-amino-2-methylpropionate-pyruvate transaminase: 124421743; alanine-glyoxylate transaminase / serine-glyoxylate transaminase / serine-pyruvate transaminase: Agxt (124432463).
- Alternative to step 5: Glyoxylate => Glycine. L-Alanine + Glyoxylate <=> Pyruvate + Glycine (R00369, EC 2.6.1.44). Catalysed by alanine-glyoxylate transaminase / (R)-3-amino-2-methylpropionate-pyruvate transaminase: 124421743; alanine-glyoxylate transaminase / serine-glyoxylate transaminase / serine-pyruvate transaminase: Agxt.
6) Glycine <=> L-Serine. 5,10-Methylenetetrahydrofolate + Glycine + H2O <=> Tetrahydrofolate + L-Serine (R00945, EC 2.1.2.1). Catalysed by glycine hydroxymethyltransferase: Shmt (124424947).
7) L-Serine + Glyoxylate <=> Hydroxypyruvate + Glycine (R00588, EC 2.6.1.45). Catalysed by alanine-glyoxylate transaminase / serine-glyoxylate transaminase / serine-pyruvate transaminase: Agxt.
8) Hydroxypyruvate <=> D-Glycerate. D-Glycerate + NAD+ <=> Hydroxypyruvate + NADH + H+ (R01388, EC 1.1.1.81). Catalysed by glyoxylate/hydroxypyruvate reductase: 124425017, 124426179. Alternatively: D-Glycerate + NADP+ <=> Hydroxypyruvate + NADPH + H+ (R01392, EC 1.1.1.79, 1.1.1.81). Catalysed by glyoxylate/hydroxypyruvate reductase: 124425017, 124426179.
9) D-Glycerate <=> 3-Phospho-D-glycerate. Reaction R01514. No gene is listed for this step.
10) From the product of step 7: Glycine <=> Ammonia. Glycine + Tetrahydrofolate + NAD+ <=> 5,10-Methylenetetrahydrofolate + Ammonia + CO2 + NADH + H+ (R01221, EC 1.4.1.27). Catalysed by glycine cleavage system P protein (glycine dehydrogenase): 124430671; dihydrolipoyl dehydrogenase: 124428512; glycine cleavage system T protein (aminomethyltransferase): 124427310; glycine cleavage system H protein: ppl (124429503).

## Heme biosynthesis, plants and bacteria, glutamate => heme (module M00121, partly present)
1) L-Glutamate <=> L-Glutamyl-tRNA(Glu). tRNA(Glu) + L-Glutamate + ATP <=> L-Glutamyl-tRNA(Glu) + Diphosphate + AMP (R05578, EC 6.1.1.17). Catalysed by glutamyl-tRNA synthetase: GluRS-m (124430570); bifunctional glutamyl/prolyl-tRNA synthetase: GluProRS (124426268).
2) L-Glutamyl-tRNA(Glu) <=> (S)-4-Amino-5-oxopentanoate. Reaction R04109. No gene is listed for this step.
3) (S)-4-Amino-5-oxopentanoate <=> 5-Aminolevulinate. Reaction R02272. No gene is listed for this step.
4) 5-Aminolevulinate <=> Porphobilinogen. Reaction R00036. No gene is listed for this step.
5) Porphobilinogen <=> Hydroxymethylbilane. 4 Porphobilinogen + H2O <=> Hydroxymethylbilane + 4 Ammonia (R00084, EC 2.5.1.61). Catalysed by hydroxymethylbilane synthase: l(3)02640 (124427456).
6) Hydroxymethylbilane <=> Uroporphyrinogen III. Hydroxymethylbilane <=> Uroporphyrinogen III + H2O (R03165, EC 4.2.1.75). Catalysed by uroporphyrinogen-III synthase: Uros1 (124425907).
7) Uroporphyrinogen III <=> Coproporphyrinogen III. Uroporphyrinogen III <=> Coproporphyrinogen III + 4 CO2 (R03197, EC 4.1.1.37). Catalysed by uroporphyrinogen decarboxylase: Urod (124424684).
8) Coproporphyrinogen III <=> Protoporphyrinogen IX. Coproporphyrinogen III + Oxygen <=> Protoporphyrinogen IX + 2 CO2 + 2 H2O (R03220, EC 1.3.3.3). Catalysed by coproporphyrinogen III oxidase: Coprox (124432783).
9) Protoporphyrinogen IX <=> Protoporphyrin. Protoporphyrinogen IX + 3 Oxygen <=> Protoporphyrin + 3 Hydrogen peroxide (R03222, EC 1.3.3.4). Catalysed by protoporphyrinogen/coproporphyrinogen III oxidase: Ppox (124424626).
10) Protoporphyrin <=> Heme. Protoporphyrin + Fe2+ <=> Heme + 2 H+ (R00310, EC 4.98.1.1). Catalysed by protoporphyrin/coproporphyrin ferrochelatase: FeCH (124423621).

## Glyoxylate cycle (module M00012, partly present)
1) Acetyl-CoA + Oxaloacetate <=> Citrate. Citrate + CoA <=> Acetyl-CoA + H2O + Oxaloacetate (R00351, EC 2.3.3.1). Catalysed by citrate synthase: kdn (124422977), 124424463.
2) Citrate <=> cis-Aconitate. Citrate <=> cis-Aconitate + H2O (R01325, EC 4.2.1.3). Catalysed by aconitate hydratase: 124425175, 124431693.
3) cis-Aconitate <=> Isocitrate. Isocitrate <=> cis-Aconitate + H2O (R01900, EC 4.2.1.3). Catalysed by aconitate hydratase: 124425175, 124431693.
4) Isocitrate <=> Glyoxylate. Reaction R00479. No gene is listed for this step.
5) Acetyl-CoA + Glyoxylate => (S)-Malate. Reaction R00472 or R00473 then R10612. No gene is listed for this step.
6) (S)-Malate <=> Oxaloacetate. (S)-Malate + NAD+ <=> Oxaloacetate + NADH + H+ (R00342, EC 1.1.1.37). Catalysed by malate dehydrogenase: Mdh1 (124422091); malate dehydrogenase: 124422200, 124423204, 124423644, Mdh2 (124425093).

## Ornithine-ammonia cycle (module M00978, partly present)
1) Ammonia <=> L-Glutamine. ATP + L-Glutamate + Ammonia <=> ADP + Orthophosphate + L-Glutamine (R00253, EC 6.3.1.2). Catalysed by glutamine synthetase: Gs2 (124423867).
2) L-Glutamine <=> Carbamoyl phosphate. 2 ATP + L-Glutamine + HCO3- + H2O <=> 2 ADP + Orthophosphate + L-Glutamate + Carbamoyl phosphate (R00575, EC 6.3.5.5). Catalysed by carbamoyl-phosphate synthase / aspartate carbamoyltransferase / dihydroorotase: rudimentary (124432216).
3) Carbamoyl phosphate <=> L-Citrulline. Reaction R01398. No gene is listed for this step.
4) L-Citrulline <=> N-(L-Arginino)succinate. ATP + L-Citrulline + L-Aspartate <=> AMP + Diphosphate + N-(L-Arginino)succinate (R01954, EC 6.3.4.5). Catalysed by argininosuccinate synthase: Ass (124426905).
5) N-(L-Arginino)succinate <=> L-Arginine. N-(L-Arginino)succinate <=> Fumarate + L-Arginine (R01086, EC 4.3.2.1). Catalysed by argininosuccinate lyase: Argl (124426636).
6) L-Arginine <=> CO2 + Ammonia. Reaction R13308. No gene is listed for this step.

## Further reactions
- 4,4-Dimethyl-5alpha-cholesta-8,14,24-trien-3beta-ol <=> 14-Demethyllanosterol. 14-Demethyllanosterol + NADP+ <=> 4,4-Dimethyl-5alpha-cholesta-8,14,24-trien-3beta-ol + NADPH + H+ (R05639, EC 1.3.1.70). Catalysed by Delta14-sterol reductase (lamin-B receptor): LBR (124426035).
- 4-Coumarate <=> p-Coumaroyl-CoA. ATP + 4-Coumarate + CoA <=> AMP + Diphosphate + p-Coumaroyl-CoA (R01616, EC 6.2.1.12). Catalysed by 4-coumarate--CoA ligase: 124421520, 124426862.
- 3-Methyl-2-oxobutanoic acid <=> L-Valine. L-Valine + 2-Oxoglutarate <=> 3-Methyl-2-oxobutanoic acid + L-Glutamate (R01214, EC 2.6.1.42). Catalysed by branched-chain amino acid aminotransferase: Bcat (124431751).
- (S)-3-Methyl-2-oxopentanoic acid <=> L-Isoleucine. L-Isoleucine + 2-Oxoglutarate <=> (S)-3-Methyl-2-oxopentanoic acid + L-Glutamate (R02199, EC 2.6.1.42). Catalysed by branched-chain amino acid aminotransferase: Bcat.
- Riboflavin <=> FMN. ATP + Riboflavin <=> ADP + FMN (R00549, EC 2.7.1.26). Catalysed by riboflavin kinase: Rfk (124429658).
- FMN <=> FAD. ATP + FMN <=> Diphosphate + FAD (R00161, EC 2.7.7.2). Catalysed by FAD synthetase: 124423385, 124432695.
- 4-Hydroxybenzoate + all-trans-Polyprenyl diphosphate <=> 4-Hydroxy-3-polyprenylbenzoate. all-trans-Polyprenyl diphosphate + 4-Hydroxybenzoate <=> 4-Hydroxy-3-polyprenylbenzoate + Diphosphate (R05000, EC 2.5.1.39). Catalysed by 4-hydroxybenzoate polyprenyltransferase: Coq2 (124427582).
- 2-Methoxy-6-all-trans-polyprenyl-1,4-benzoquinol <=> 5-Methoxy-2-methyl-3-(all-trans-polyprenyl)benzene-1,4-diol. S-Adenosyl-L-methionine + 2-Methoxy-6-all-trans-polyprenyl-1,4-benzoquinol <=> S-Adenosyl-L-homocysteine + 5-Methoxy-2-methyl-3-(all-trans-polyprenyl)benzene-1,4-diol (R09737, EC 2.1.1.201). Catalysed by 2-methoxy-6-polyprenyl-1,4-benzoquinol methylase: Coq5 (124421800).
- 5-Methoxy-2-methyl-3-(all-trans-polyprenyl)benzene-1,4-diol <=> 3-Demethylubiquinol. 5-Methoxy-2-methyl-3-(all-trans-polyprenyl)benzene-1,4-diol + Reduced acceptor + Oxygen <=> 3-Demethylubiquinol + Acceptor + H2O (R12067, EC 1.14.99.60). Catalysed by 3-demethoxyubiquinol 3-hydroxylase: Coq7 (124426300).
- D-Fructose 6-phosphate <=> D-Mannose 6-phosphate. D-Mannose 6-phosphate <=> D-Fructose 6-phosphate (R00772, EC 5.3.1.8). Catalysed by mannose-6-phosphate isomerase: Mpi (124432737).
- D-Mannose 6-phosphate <=> D-Mannose 1-phosphate (R01818, EC 5.4.2.8). Catalysed by phosphomannomutase: Pmm2 (124430015).
- D-Mannose 1-phosphate <=> GDP-mannose. GTP + D-Mannose 1-phosphate <=> Diphosphate + GDP-mannose (R00885, EC 2.7.7.13). Catalysed by mannose-1-phosphate guanylyltransferase: Gmppb (124426411), Gmppa (124431796).
- Glycine <=> 5-Aminolevulinate. Succinyl-CoA + Glycine <=> 5-Aminolevulinate + CoA + CO2 (R00830, EC 2.3.1.37). Catalysed by 5-aminolevulinate synthase: Alas (124425577).
- L-Methionine <=> S-Adenosyl-L-methionine. Orthophosphate + Diphosphate + S-Adenosyl-L-methionine <=> ATP + L-Methionine + H2O (R00177, EC 2.5.1.6). Catalysed by S-adenosylmethionine synthetase: Sam-S (124428774).
- L-Tryptophan <=> Tryptamine. L-Tryptophan <=> Tryptamine + CO2 (R00685, EC 4.1.1.105, 4.1.1.28). Catalysed by aromatic-L-amino-acid/L-tryptophan decarboxylase: 124423514, Ddc (124428878).
- Amylose <=> Starch (R02110, EC 2.4.1.18). Catalysed by 1,4-alpha-glucan branching enzyme: AGBE (124427326).
- L-Aspartate <=> beta-Alanine. L-Aspartate <=> beta-Alanine + CO2 (R00489, EC 4.1.1.11, 4.1.1.15). Catalysed by glutamate decarboxylase: Gad1 (124428495); sulfinoalanine decarboxylase / aspartate 1-decarboxylase: black (124421899), 124425472, 124428532.
- Phenylpyruvate <=> L-Phenylalanine. L-Phenylalanine + 2-Oxoglutarate <=> Phenylpyruvate + L-Glutamate (R00694, EC 2.6.1.1, 2.6.1.5). Catalysed by tyrosine aminotransferase: Tat (124428879); aspartate aminotransferase, cytoplasmic: Got1 (124423101); aspartate aminotransferase, mitochondrial: Got2 (124424054).
- trans,trans-Farnesyl diphosphate <=> ditrans,polycis-Polyprenyl diphosphate. trans,trans-Farnesyl diphosphate + n Isopentenyl diphosphate <=> ditrans,polycis-Polyprenyl diphosphate + n Diphosphate (R05556, EC 2.5.1.87). Catalysed by ditrans,polycis-polyprenyl diphosphate synthase: Dhdds (124427886); dehydrodolichyl diphosphate syntase complex subunit NUS1: Tango14 (124423543).
- trans,trans-Farnesyl diphosphate <=> all-trans-Decaprenyl diphosphate. trans,trans-Farnesyl diphosphate + 7 Isopentenyl diphosphate <=> all-trans-Decaprenyl diphosphate + 7 Diphosphate (R09249, EC 2.5.1.91). Catalysed by decaprenyl-diphosphate synthase subunit 1: qless (124426810); decaprenyl-diphosphate synthase subunit 2: Pdss2 (124425028).
- trans,trans-Farnesyl diphosphate <=> S-Farnesyl protein. trans,trans-Farnesyl diphosphate + Protein-cysteine <=> S-Farnesyl protein + Diphosphate (R09844, EC 2.5.1.58). Catalysed by protein farnesyltransferase subunit beta: Fntb (124425686); protein farnesyltransferase/geranylgeranyltransferase type-1 subunit alpha: Fnta (124423977).
- S-Farnesyl protein <=> Protein C-terminal S-farnesyl-L-cysteine. S-Farnesyl protein + H2O <=> Protein C-terminal S-farnesyl-L-cysteine + Peptide (R09845, EC 3.4.24.84). Catalysed by STE24 endopeptidase: 124421554; intramembrane prenyl-peptidase: Sras (124432132).
- Protein C-terminal S-farnesyl-L-cysteine <=> Protein C-terminal S-farnesyl-L-cysteine methyl ester. S-Adenosyl-L-methionine + Protein C-terminal S-farnesyl-L-cysteine <=> S-Adenosyl-L-homocysteine + Protein C-terminal S-farnesyl-L-cysteine methyl ester (R04496, EC 2.1.1.100). Catalysed by protein-S-isoprenylcysteine O-methyltransferase: ste14 (124422619).
- Farnesylcysteine <=> 2-trans,6-trans-Farnesal. Farnesylcysteine + Oxygen + H2O <=> 2-trans,6-trans-Farnesal + L-Cysteine + Hydrogen peroxide (R09562, EC 1.8.3.5, 1.8.3.6). Catalysed by prenylcysteine oxidase / farnesylcysteine lyase: 124422975.
- Acyl-carrier protein + Malonyl-CoA <=> Malonyl-[acyl-carrier protein]. Malonyl-CoA + Acyl-carrier protein <=> CoA + Malonyl-[acyl-carrier protein] (R01626, EC 2.3.1.39). Catalysed by [acyl-carrier-protein] S-malonyltransferase: beg (124427091).
- Acetyl-CoA + Oxaloacetate <=> Citrate. ATP + Citrate + CoA <=> ADP + Orthophosphate + Acetyl-CoA + Oxaloacetate (R00352, EC 2.3.3.8). Catalysed by ATP citrate (pro-S)-lyase: ATPCL (124433108).
- Acetyl-CoA <=> Malonyl-CoA. ATP + Acetyl-CoA + HCO3- <=> ADP + Orthophosphate + Malonyl-CoA (R00742, EC 6.4.1.2). Catalysed by acetyl-CoA carboxylase / biotin carboxylase 1: ACC (124423014).
- Acetaldehyde <=> Acetate. Acetaldehyde + NAD+ + H2O <=> Acetate + NADH + H+ (R00710, EC 1.2.1.3). Catalysed by aldehyde dehydrogenase (NAD+): 124424733, Aldh (124429971); aldehyde dehydrogenase family 7 member A1: Aldh7A1 (124426691).
- Acetate <=> Acetyl-CoA. ATP + Acetate + CoA <=> AMP + Diphosphate + Acetyl-CoA (R00235, EC 6.2.1.1). Catalysed by acetyl-CoA synthetase: AcCoAS (124430552).
- Propanoyl-CoA + Acetyl-CoA <=> 2-Methylacetoacetyl-CoA. Propanoyl-CoA + Acetyl-CoA <=> CoA + 2-Methylacetoacetyl-CoA (R00927, EC 2.3.1.16). Catalysed by acetyl-CoA acyltransferase 2: yip2; acetyl-CoA acyltransferase: Mtpbeta.
- trans-Cinnamate <=> Cinnamoyl-CoA. ATP + trans-Cinnamate + CoA <=> AMP + Diphosphate + Cinnamoyl-CoA (R02255, EC 6.2.1.12). Catalysed by 4-coumarate--CoA ligase: 124421520, 124426862.
- Acetaldehyde <=> Acetate. Acetaldehyde + NADP+ + H2O <=> Acetate + NADPH + H+ (R00711, EC 1.2.1.5). Catalysed by aldehyde dehydrogenase (NAD(P)+): Aldh-III (124425917).
- Very-long-chain acyl-CoA + Malonyl-CoA <=> Very-long-chain 3-oxoacyl-CoA. Very-long-chain acyl-CoA + Malonyl-CoA <=> Very-long-chain 3-oxoacyl-CoA + CO2 + CoA (R10825, EC 2.3.1.199). Catalysed by elongation of very long chain fatty acids protein 6: Baldspot (124427919); elongation of very long chain fatty acids protein 1: 124425473; elongation of very long chain fatty acids protein 4: 124423161; elongation of very long chain fatty acids protein 7: 124430465, 124430536, 124430554.
- Malonyl-CoA <=> Dodecanoyl-[acyl-carrier protein]. Malonyl-CoA + Acetyl-CoA <=> Dodecanoyl-[acyl-carrier protein] (R11671). Catalysed by [acyl-carrier-protein] S-malonyltransferase: beg.
- 4-Hydroxybenzoate + all-trans-Nonaprenyl diphosphate <=> 3-Nonaprenyl-4-hydroxybenzoate. all-trans-Nonaprenyl diphosphate + 4-Hydroxybenzoate <=> Diphosphate + 3-Nonaprenyl-4-hydroxybenzoate (R07273, EC 2.5.1.39). Catalysed by 4-hydroxybenzoate polyprenyltransferase: Coq2.
- L-Aspartate <=> Oxaloacetate. L-Aspartate + 2-Oxoglutarate <=> Oxaloacetate + L-Glutamate (R00355, EC 2.6.1.1). Catalysed by aspartate aminotransferase, cytoplasmic: Got1; aspartate aminotransferase, mitochondrial: Got2.
- Pyruvate <=> Phosphoenolpyruvate. ATP + Pyruvate <=> ADP + Phosphoenolpyruvate (R00200, EC 2.7.1.40). Catalysed by pyruvate kinase: 124432295, 124432303.
- Pyruvate <=> Acetyl-CoA. Pyruvate + CoA + NAD+ <=> Acetyl-CoA + CO2 + NADH + H+ (R00209, EC 1.2.1.104). Catalysed by pyruvate dehydrogenase E1 component subunit alpha: 124424865, 124427525; pyruvate dehydrogenase E1 component subunit beta: Pdhb (124431522); dihydrolipoyl dehydrogenase: 124428512; pyruvate dehydrogenase E2 component (dihydrolipoyllysine-residue acetyltransferase): muc (124421579), 124430816.
- Oxaloacetate <=> Phosphoenolpyruvate. GTP + Oxaloacetate <=> GDP + Phosphoenolpyruvate + CO2 (R00431, EC 4.1.1.32). Catalysed by phosphoenolpyruvate carboxykinase (GTP): 124421532.
- Oxaloacetate <=> Phosphoenolpyruvate. ITP + Oxaloacetate <=> IDP + Phosphoenolpyruvate + CO2 (R00726, EC 4.1.1.32). Catalysed by phosphoenolpyruvate carboxykinase (GTP): 124421532.
- Caffeate <=> Caffeoyl-CoA. ATP + Caffeate + CoA <=> AMP + Diphosphate + Caffeoyl-CoA (R01943, EC 6.2.1.12). Catalysed by 4-coumarate--CoA ligase: 124421520, 124426862.
- Ferulate <=> Feruloyl-CoA. ATP + Ferulate + CoA <=> AMP + Diphosphate + Feruloyl-CoA (R02194, EC 6.2.1.12). Catalysed by 4-coumarate--CoA ligase: 124421520, 124426862.
- Sinapyl alcohol <=> Syringyl lignin (R03919, EC 1.11.1.7). Catalysed by peroxidase: 124422149; peroxiredoxin 6: Prx6a (124424373).
- Sinapate <=> Sinapoyl-CoA. ATP + Sinapate + CoA <=> AMP + Diphosphate + Sinapoyl-CoA (R02221, EC 6.2.1.12). Catalysed by 4-coumarate--CoA ligase: 124421520, 124426862.
- 5-Hydroxyferulic acid <=> 5-Hydroxyferuloyl-CoA. 5-Hydroxyferulic acid + CoA + ATP <=> 5-Hydroxyferuloyl-CoA + AMP + Diphosphate (R06583, EC 6.2.1.12). Catalysed by 4-coumarate--CoA ligase: 124421520, 124426862.
- 3,4-Dihydroxy-L-phenylalanine <=> Dopamine. 3,4-Dihydroxy-L-phenylalanine <=> Dopamine + CO2 (R02080, EC 4.1.1.28). Catalysed by aromatic-L-amino-acid/L-tryptophan decarboxylase: 124423514, Ddc.
- L-Tyrosine <=> 3-(4-Hydroxyphenyl)pyruvate. L-Tyrosine + 2-Oxoglutarate <=> 3-(4-Hydroxyphenyl)pyruvate + L-Glutamate (R00734, EC 2.6.1.1, 2.6.1.5). Catalysed by tyrosine aminotransferase: Tat; aspartate aminotransferase, cytoplasmic: Got1; aspartate aminotransferase, mitochondrial: Got2.
- L-Tyrosine <=> Tyramine. L-Tyrosine <=> Tyramine + CO2 (R00736, EC 4.1.1.28). Catalysed by aromatic-L-amino-acid/L-tryptophan decarboxylase: 124423514, Ddc.
- L-Tyrosine <=> 3,4-Dihydroxy-L-phenylalanine. L-Tyrosine + Tetrahydrobiopterin + Oxygen <=> 3,4-Dihydroxy-L-phenylalanine + 4a-Hydroxytetrahydrobiopterin (R07212, EC 1.14.16.2). Catalysed by tyrosine 3-monooxygenase: ple (124430347).
- Coniferyl alcohol <=> Guaiacyl lignin (R02596, EC 1.11.1.7). Catalysed by peroxidase: 124422149; peroxiredoxin 6: Prx6a.
- 4-Coumaryl alcohol <=> p-Hydroxyphenyl lignin (R04007, EC 1.11.1.7). Catalysed by peroxidase: 124422149; peroxiredoxin 6: Prx6a.
- Dimethylallyl diphosphate <=> tRNA containing 6-isopentenyladenosine. Dimethylallyl diphosphate + tRNA adenine <=> Diphosphate + tRNA containing 6-isopentenyladenosine (R01122, EC 2.5.1.75). Catalysed by tRNA dimethylallyltransferase: 124422050.
- Menaquinol <=> 2,3-Epoxymenaquinone. 2,3-Epoxymenaquinone + Gla protein + H2O <=> Menaquinol + Gla protein precursor + CO2 + Oxygen (R09991, EC 4.1.1.90). Catalysed by vitamin K-dependent gamma-carboxylase: GC (124424691).
- Menaquinone <=> 2,3-Epoxymenaquinone. 2,3-Epoxymenaquinone + Dithiothreitol <=> Menaquinone + Oxidized dithiothreitol + H2O (R09992, EC 1.17.4.4). Catalysed by vitamin-K-epoxide reductase (warfarin-sensitive): Vkor (124431200).
- Phylloquinone <=> Vitamin K1 epoxide. Phylloquinone + Oxidized dithiothreitol + H2O <=> Vitamin K1 epoxide + Dithiothreitol (R03511, EC 1.17.4.4). Catalysed by vitamin-K-epoxide reductase (warfarin-sensitive): Vkor.
- Phylloquinol <=> Vitamin K1 epoxide. Gla protein + Vitamin K1 epoxide + H2O <=> Gla protein precursor + Phylloquinol + CO2 + Oxygen (R05144, EC 4.1.1.90). Catalysed by vitamin K-dependent gamma-carboxylase: GC.
- L-Histidine <=> Histamine. L-Histidine <=> Histamine + CO2 (R01167, EC 4.1.1.22). Catalysed by histidine decarboxylase: Hdc (124431365).
- L-Glutamate <=> 2-Oxoglutarate. 2 L-Glutamate + NAD+ <=> L-Glutamine + 2-Oxoglutarate + NADH + H+ (R00093, EC 1.4.1.14). Catalysed by glutamate synthase (NADH): 124430514.
- 2-Oxoglutarate <=> Succinyl-CoA. 2-Oxoglutarate + CoA + NAD+ <=> Succinyl-CoA + CO2 + NADH + H+ (R08549, EC 1.2.1.105). Catalysed by 2-oxoglutarate dehydrogenase E1 component: Nc73EF (124423557), 124424990; dihydrolipoyl dehydrogenase: 124428512; 2-oxoglutarate dehydrogenase E2 component (dihydrolipoamide succinyltransferase): 124428966.
- L-Glutamate <=> L-Glutamyl 5-phosphate. ATP + L-Glutamate <=> ADP + L-Glutamyl 5-phosphate (R00239, EC 2.7.2.11). Catalysed by delta-1-pyrroline-5-carboxylate synthetase: P5CS (124431464).
- Uroporphyrinogen I <=> Coproporphyrinogen I. Uroporphyrinogen I <=> Coproporphyrinogen I + 4 CO2 (R04972, EC 4.1.1.37). Catalysed by uroporphyrinogen decarboxylase: Urod.
- Coproporphyrinogen III <=> Coproporphyrin III. Coproporphyrinogen III + 3 Oxygen <=> Coproporphyrin III + 3 Hydrogen peroxide (R04178, EC 1.3.3.15). Catalysed by protoporphyrinogen/coproporphyrinogen III oxidase: Ppox.
- Heme <=> Biliverdin. Heme + 3 [Reduced NADPH---hemoprotein reductase] + 3 Oxygen <=> Biliverdin + CO + Fe2+ + 3 [Oxidized NADPH---hemoprotein reductase] + 3 H2O (R00311, EC 1.14.14.18). Catalysed by heme oxygenase 2: Ho (124421822).
- Heme <=> Heme O. Heme + H2O + trans,trans-Farnesyl diphosphate <=> Heme O + Diphosphate (R07411, EC 2.5.1.141). Catalysed by heme o synthase: Cox10 (124427066).
- Heme O <=> Heme A. Heme O + H2O + 2 Acceptor <=> Heme A + 2 Reduced acceptor (R07412, EC 1.17.99.9). Catalysed by heme a synthase: 124423244.
- 3-Phospho-D-glycerate <=> 3-Phospho-D-glyceroyl phosphate. ATP + 3-Phospho-D-glycerate <=> ADP + 3-Phospho-D-glyceroyl phosphate (R01512, EC 2.7.2.3). Catalysed by phosphoglycerate kinase: Pgk (124421938).
- 3-Phospho-D-glycerate <=> 3-Phosphonooxypyruvate. 3-Phospho-D-glycerate + NAD+ <=> 3-Phosphonooxypyruvate + NADH + H+ (R01513, EC 1.1.1.95). Catalysed by D-3-phosphoglycerate dehydrogenase / 2-oxoglutarate reductase: 124430180.
- L-Serine <=> O-Phospho-L-serine. O-Phospho-L-serine + H2O <=> L-Serine + Orthophosphate (R00582, EC 3.1.3.3). Catalysed by phosphoserine phosphatase: aay (124426826).
- O-Phospho-L-serine <=> 3-Phosphonooxypyruvate. O-Phospho-L-serine + 2-Oxoglutarate <=> 3-Phosphonooxypyruvate + L-Glutamate (R04173, EC 2.6.1.52). Catalysed by phosphoserine aminotransferase: 124432877.
- L-Serine <=> L-Cysteine. L-Serine + Hydrogen sulfide <=> L-Cysteine + H2O (R00891, EC 4.2.1.22). Catalysed by cystathionine beta-synthase: Cbs (124432736).
- L-Serine <=> L-Cystathionine. L-Serine + L-Homocysteine <=> L-Cystathionine + H2O (R01290, EC 4.2.1.22). Catalysed by cystathionine beta-synthase: Cbs.
- L-Cystathionine <=> L-Cysteine. L-Cystathionine + H2O <=> L-Cysteine + Ammonia + 2-Oxobutanoate (R01001, EC 4.4.1.1). Catalysed by cystathionine gamma-lyase: Cth (124422979).
- L-Cystathionine <=> L-Homocysteine. L-Cystathionine + H2O <=> L-Homocysteine + Ammonia + Pyruvate (R01286, EC 4.4.1.13). Catalysed by kynurenine---oxoglutarate transaminase / cysteine-S-conjugate beta-lyase / glutamine---phenylpyruvate transaminase: Kyat (124426888).
- 2-Oxo-5-methylthiopentanoic acid <=> Homomethionine. 2-Oxo-5-methylthiopentanoic acid + L-Amino acid <=> Homomethionine + 2-Oxo acid (R08622, EC 2.6.1.-). Catalysed by branched-chain amino acid aminotransferase: Bcat.
- L-Homocysteine <=> L-Methionine. S-Methyl-L-methionine + L-Homocysteine <=> 2 L-Methionine (R11063, EC 2.1.1.10). Catalysed by homocysteine S-methyltransferase: 124422797.
- D-Glycerate <=> 2-Phospho-D-glycerate. D-Glycerate + ATP <=> 2-Phospho-D-glycerate + ADP (R08572, EC 2.7.1.165). Catalysed by glycerate 2-kinase: 124424260, 124430210.
- 2-Phospho-D-glycerate <=> Phosphoenolpyruvate. 2-Phospho-D-glycerate <=> Phosphoenolpyruvate + H2O (R00658, EC 4.2.1.11). Catalysed by enolase 1/2/3: Eno (124427335), 124430556.
- 2-Phospho-D-glycerate <=> 3-Phospho-D-glycerate (R01518, EC 5.4.2.11). Catalysed by 2,3-bisphosphoglycerate-dependent phosphoglycerate mutase: Pglym78 (124431755).
- Ammonia <=> L-Glutamine. L-Glutamine + H2O <=> L-Glutamate + Ammonia (R00256, EC 3.5.1.2, 6.3.5.5). Catalysed by glutaminase: GLS (124428950); carbamoyl-phosphate synthase / aspartate carbamoyltransferase / dihydroorotase: rudimentary.
- L-Proline <=> (S)-1-Pyrroline-5-carboxylate. L-Proline + NAD+ <=> (S)-1-Pyrroline-5-carboxylate + NADH + H+ (R01248, EC 1.5.1.2). Catalysed by pyrroline-5-carboxylate reductase: P5cr-2 (124422358), P5cr (124430255).
- L-Proline <=> (S)-1-Pyrroline-5-carboxylate. L-Proline + NADP+ <=> (S)-1-Pyrroline-5-carboxylate + NADPH + H+ (R01251, EC 1.5.1.2). Catalysed by pyrroline-5-carboxylate reductase: P5cr-2, P5cr.
- L-Proline <=> (S)-1-Pyrroline-5-carboxylate. L-Proline + Quinone <=> (S)-1-Pyrroline-5-carboxylate + Hydroquinone (R01253, EC 1.5.5.2). Catalysed by proline dehydrogenase: slgA (124428732).
- ATP + Glycerol <=> ADP + sn-Glycerol 3-phosphate (R00847, EC 2.7.1.30). Catalysed by glycerol kinase: 124421794, Gk1 (124425233), 124429119, 124430224.
- ATP + Glycerone <=> ADP + Glycerone phosphate (R01011, EC 2.7.1.29). Catalysed by triose/dihydroxyacetone kinase / FAD-AMP lyase (cyclizing): 124427058.
- ADP <=> ATP. ATP + H2O <=> ADP + Orthophosphate (R00086, EC 3.6.1.15). Catalysed by nucleoside-triphosphatase: 124425849.
- ATP + 1-Acylglycerol <=> ADP + 1-Acyl-sn-glycerol 3-phosphate (R02757, EC 2.7.1.94). Catalysed by acylglycerol kinase: Mulk (124421941).
- Links 1-Acylglycerol and Glycerol. 1-Acylglycerol + H2O <=> Glycerol + Fatty acid (R01351, EC 3.1.1.23). Catalysed by abhydrolase domain-containing protein 16A: 124424257.
- Links Glycerol and D-Glyceraldehyde. Glycerol + NAD+ <=> D-Glyceraldehyde + NADH + H+ (R01036, EC 1.1.1.21). Catalysed by aldehyde reductase: 124431802, 124431838.
- Links D-Glyceraldehyde and D-Glycerate. D-Glyceraldehyde + NAD+ + H2O <=> D-Glycerate + NADH + H+ (R01752, EC 1.2.1.3). Catalysed by aldehyde dehydrogenase (NAD+): 124424733, Aldh; aldehyde dehydrogenase family 7 member A1: Aldh7A1.
- Links Triacylglycerol and 1,2-Diacyl-sn-glycerol. Triacylglycerol + H2O <=> 1,2-Diacyl-sn-glycerol + Fatty acid (R02250, EC 3.1.1.3). Catalysed by pancreatic triacylglycerol lipase: 124427580, 124429601, 124429642; patatin-like phospholipase domain-containing protein 2: bmm (124429811).
- 1,2-Diacyl-sn-glycerol <=> Phosphatidate. Phosphatidate + H2O <=> 1,2-Diacyl-sn-glycerol + Orthophosphate (R02239, EC 3.1.3.4). Catalysed by phospholipid phosphatase: 124425129, wun (124427136); phosphatidate phosphatase LPIN: Lpin (124426358); diacylglycerol diphosphate phosphatase / phosphatidate phosphatase: 124421997.
- Phosphatidylserine <=> Phosphatidylethanolamine. Phosphatidylserine <=> Phosphatidylethanolamine + CO2 (R02055, EC 4.1.1.65). Catalysed by phosphatidylserine decarboxylase: Pisd (124423135).
- Phosphatidylethanolamine <=> Phosphatidate. Phosphatidylethanolamine + H2O <=> Ethanolamine + Phosphatidate (R02051, EC 3.1.4.4). Catalysed by phospholipase D1/2: Pld (124431450); phospholipase D3/4: 124425815.
- Phosphatidate <=> CDP-diacylglycerol. CTP + Phosphatidate <=> Diphosphate + CDP-diacylglycerol (R01799, EC 2.7.7.41). Catalysed by phosphatidate cytidylyltransferase: Cds (124429277).
- Phosphatidylcholine <=> Phosphatidate. Phosphatidylcholine + H2O <=> Phosphatidate + Choline (R01310, EC 3.1.4.4). Catalysed by phospholipase D1/2: Pld; phospholipase D3/4: 124425815.
- Phosphatidate <=> 1-Acyl-sn-glycerol 3-phosphate. Phosphatidate + CoA <=> 1-Acyl-sn-glycerol 3-phosphate + Acyl-CoA (R02241, EC 2.3.1.51). Catalysed by lysophosphatidate acyltransferase: Agpat1 (124423309); lysocardiolipin and lysophospholipid acyltransferase: 124424042; lysophospholipid acyltransferase 1/2: oys (124431078); lysophosphatidic acid acyltransferase / lysophosphatidylinositol acyltransferase: 124421607.
- 1,2-Diacyl-sn-glycerol <=> Phosphatidate. ATP + 1,2-Diacyl-sn-glycerol <=> ADP + Phosphatidate (R02240, EC 2.7.1.107). Catalysed by diacylglycerol kinase (ATP): Dgk (124424371), Dgkepsilon (124425206), 124430357, rdgA (124431052).
- Links Triacylglycerol and 1,2-Diacyl-sn-glycerol. Triacylglycerol + CoA <=> 1,2-Diacyl-sn-glycerol + Acyl-CoA (R02251, EC 2.3.1.20). Catalysed by diacylglycerol O-acyltransferase 1: mdy (124428482).
